One subsystem of 1437007.3 (emmamglass/PATHGENN), a genome-scale metabolic model of Streptococcus pyogenes STAB902: 15 reactions and 20 genes.
The model file names no subsystems; reactions are grouped by the subsystem or pathway that their identifiers have in BiGG, VMH, KEGG or MetaCyc, so a group may be only a fragment of its pathway.
Identifiers like spg:SpyM3_0864 are KEGG genes, often of other species, which seem to stand in for this genome's matching genes.

- Ribose 1-phosphate <=> alpha-D-Ribose 5-phosphate in the cytosol. Phosphoglucomutase (EC 5.4.2.2, 5.4.2.7), encoded by spg:SpyM3_0864 or spy:SPy_0890 or salx:SALLE_v1c03860.
- D-Xylulose5-phosphate + alpha-D-Ribose 5-phosphate <=> Glyceraldehyde3-phosphate + Sedoheptulose7-phosphate in the cytosol. Transketolase (EC 2.2.1.1), encoded by spg:SpyM3_1462 or apv:Apar_0129.
- Sedoheptulose7-phosphate + Glyceraldehyde3-phosphate <=> D-fructose-6-phosphate + D-Erythrose4-phosphate in the cytosol. Transaldolase (EC 2.2.1.2), encoded by spy:SPy_1678 or soz:Spy49_1696c or spg:SpyM3_1677.
- D-Xylulose5-phosphate + D-Erythrose4-phosphate <=> Glyceraldehyde3-phosphate + 6-O-phosphonato-beta-D-fructofuranose in the cytosol. D-Fructose 6-phosphate:D-glyceraldehyde-3-phosphate glycolaldehyde transferase (EC 2.2.1.1), encoded by spg:SpyM3_1462 or apv:Apar_0129.
- deoxyribose-5-phosphate <=> Acetaldehyde + Glyceraldehyde3-phosphate in the cytosol. 2-Deoxy-D-Ribose-5-Phosphate Acetaldehyde-Lyase (D-Glyceraldehyde-3-Phosphate-Forming) (EC 4.1.2.4), encoded by spm:spyM18_1931.
- 2-Keto-3-deoxy-6-phosphogluconate <=> Pyruvate + Glyceraldehyde3-phosphate in the cytosol. 2-Dehydro-3-Deoxy-D-Gluconate-6-Phosphate D-Glyceraldehyde-3-Phosphate-Lyase (EC 4.1.2.-, 4.1.2.14), encoded by spg:SpyM3_0451.
- 6-Phospho-D-gluconate + NADP <=> NADPH + CO2 + D-Ribulose5-phosphate in the cytosol. Phosphogluconate Dehydrogenase (Decarboxylating) (EC 1.1.1.351, 1.1.1.44), encoded by snu:SPNA45_01674.
- D-Ribulose5-phosphate <=> D-Xylulose5-phosphate in the cytosol. Erythrose-4-Phosphate Epimerase (EC 5.1.3.1), encoded by spg:SpyM3_0192.
- ribose-5-phosphate <=> D-Ribulose5-phosphate in the cytosol. 5-phosphoribose isomerase (EC 5.3.1.6), encoded by sacz:AOT14_00350 or spy:SPy_0889.
- D-Ribose + ATP <=> ADP + H+ + ribose-5-phosphate in the cytosol. Ribokinase (EC 2.7.1.15), encoded by mbj:KQ51_01759 or phau:PH4a_17015.
- ribose-5-phosphate + ATP <=> AMP + H+ + PRPP in the cytosol. 5-phosphoribose pyrophosphorylase (EC 2.7.6.1), encoded by spg:SpyM3_0782 or spy:SPy_0020.
- deoxyribose-1-phosphate <=> deoxyribose-5-phosphate in the cytosol. 2-Deoxy-D-ribose 1-phosphate 1,5-phosphomutase (EC 5.4.2.7), encoded by spy:SPy_0890.
- ADP + H+ + deoxyribose-5-phosphate <=> Thyminose + ATP in the cytosol. Deoxyribokinase (EC 2.7.1.15), encoded by mbj:KQ51_01759 or phau:PH4a_17015.
- Glycerate + ATP <=> ADP + H+ + 2-Phospho-D-glycerate in the cytosol. ATP:(R)-glycerate 2-phosphotransferase (EC 2.7.1.-, 2.7.1.165, 2.7.1.31), encoded by spg:SpyM3_1641.
- ATP + 2-keto-3-deoxygluconate <=> 2-Dehydro-3-deoxy-D-galactonate 6-phosphate + ADP + H+ in the cytosol. ATP:2-dehydro-3-deoxy-D-gluconate 6-phosphotransferase (EC 2.7.1.45), encoded by spg:SpyM3_0450.

Genes: spg:SpyM3_0192, spg:SpyM3_0782, spy:SPy_0020, spy:SPy_1678, soz:Spy49_1696c, spg:SpyM3_1677, sacz:AOT14_00350, spy:SPy_0889, spg:SpyM3_0864, spy:SPy_0890, salx:SALLE_v1c03860, snu:SPNA45_01674, spm:spyM18_1931, mbj:KQ51_01759, phau:PH4a_17015, spg:SpyM3_1462, apv:Apar_0129, spg:SpyM3_0451, spg:SpyM3_1641, spg:SpyM3_0450

Subsystem: Pentose phosphate pathway